Lipoic acid metabolism - Halomonas sp. BDJS001
KEGG pathway habd00785
Organism: Halomonas sp. BDJS001 (Prokaryotes > Bacteria > other Gammaproteobacteria > Halomonas)
Genes are placed on KEGG's reference pathway by orthology. The organism may not use every step.
Class: Metabolism > Metabolism of cofactors and vitamins

Pyruvate oxidation, pyruvate => acetyl-CoA (module M00307, complete in this genome)
1. Pyruvate + Thiamin diphosphate => 2-(alpha-Hydroxyethyl)thiamine diphosphate. Pyruvate + Thiamin diphosphate <=> 2-(alpha-Hydroxyethyl)thiamine diphosphate + CO2 (R00014, EC 1.2.4.1). Catalysed by pyruvate dehydrogenase E1 component: aceE (OM794_17240).
2. 2-(alpha-Hydroxyethyl)thiamine diphosphate + Enzyme N6-(lipoyl)lysine <=> [Dihydrolipoyllysine-residue acetyltransferase] S-acetyldihydrolipoyllysine + Thiamin diphosphate (R03270, EC 1.2.4.1). Catalysed by pyruvate dehydrogenase E1 component: aceE.
3. [Dihydrolipoyllysine-residue acetyltransferase] S-acetyldihydrolipoyllysine => Acetyl-CoA + Enzyme N6-(dihydrolipoyl)lysine. Acetyl-CoA + Enzyme N6-(dihydrolipoyl)lysine <=> CoA + [Dihydrolipoyllysine-residue acetyltransferase] S-acetyldihydrolipoyllysine (R02569, EC 2.3.1.12). Catalysed by pyruvate dehydrogenase E2 component (dihydrolipoyllysine-residue acetyltransferase): aceF (OM794_17235).
  Alternative to steps 1-3: Pyruvate => Acetyl-CoA. Pyruvate + CoA + NAD+ <=> Acetyl-CoA + CO2 + NADH + H+ (R00209, EC 1.2.1.104). Catalysed by pyruvate dehydrogenase E1 component: aceE; dihydrolipoyl dehydrogenase: lpdA (OM794_06060); pyruvate dehydrogenase E2 component (dihydrolipoyllysine-residue acetyltransferase): aceF.
4. Enzyme N6-(dihydrolipoyl)lysine <=> Enzyme N6-(lipoyl)lysine. Enzyme N6-(dihydrolipoyl)lysine + NAD+ <=> Enzyme N6-(lipoyl)lysine + NADH + H+ (R07618, EC 1.8.1.4). Catalysed by dihydrolipoyl dehydrogenase: lpdA.

Lipoic acid biosynthesis, plants and bacteria, octanoyl-ACP => dihydrolipoyl-E2/H (module M00881, complete in this genome)
1. Octanoyl-[acp] => [Lipoyl-carrier protein E2]-N6-octanoyl-L-lysine. Octanoyl-[acp] + Lipoyl-carrier protein E2 <=> [Lipoyl-carrier protein E2]-N6-octanoyl-L-lysine + Acyl-carrier protein (R12427, EC 2.3.1.181). Catalysed by lipoyl(octanoyl) transferase: lipB (OM794_12485).
2. [Lipoyl-carrier protein E2]-N6-octanoyl-L-lysine => Enzyme N6-(dihydrolipoyl)lysine. [Lipoyl-carrier protein E2]-N6-octanoyl-L-lysine + [Fe-S] cluster scaffold protein carrying a [4Fe-4S]2+ cluster + 2 S-Adenosyl-L-methionine + 2 Reduced [2Fe-2S] ferredoxin + 8 H+ <=> Enzyme N6-(dihydrolipoyl)lysine + [Fe-S] cluster scaffold protein + 2 Hydrogen sulfide + 4 Fe2+ + 2 L-Methionine + 2 5'-Deoxyadenosine + 2 Oxidized [2Fe-2S] ferredoxin (R12423, EC 2.8.1.8). Catalysed by lipoyl synthase: lipA (OM794_12480).
3. From the substrate of step 1: Octanoyl-[acp] => [Glycine cleavage system H]-N6-octanoyl-L-lysine. Octanoyl-[acp] + Glycine cleavage system H <=> [Glycine cleavage system H]-N6-octanoyl-L-lysine + Acyl-carrier protein (R12428, EC 2.3.1.181). Catalysed by lipoyl(octanoyl) transferase: lipB.
4. [Glycine cleavage system H]-N6-octanoyl-L-lysine => Dihydrolipoylprotein. [Glycine cleavage system H]-N6-octanoyl-L-lysine + [Fe-S] cluster scaffold protein carrying a [4Fe-4S]2+ cluster + 2 S-Adenosyl-L-methionine + 2 Reduced [2Fe-2S] ferredoxin + 8 H+ <=> Dihydrolipoylprotein + [Fe-S] cluster scaffold protein + 2 Hydrogen sulfide + 4 Fe2+ + 2 L-Methionine + 2 5'-Deoxyadenosine + 2 Oxidized [2Fe-2S] ferredoxin (R12424, EC 2.8.1.8). Catalysed by lipoyl synthase: lipA.

Glycine cleavage system (module M00621, partly present)
1. Glycine + Lipoylprotein <=> [Protein]-S8-aminomethyldihydrolipoyllysine + CO2 (R03425, EC 1.4.4.2). Catalysed by glycine cleavage system P protein (glycine dehydrogenase): gcvP (OM794_10605).
2. [Protein]-S8-aminomethyldihydrolipoyllysine + Tetrahydrofolate <=> Dihydrolipoylprotein + 5,10-Methylenetetrahydrofolate + Ammonia. Reaction R04125. No gene is listed for this step.
3. Dihydrolipoylprotein <=> Lipoylprotein. Dihydrolipoylprotein + NAD+ <=> Lipoylprotein + NADH + H+ (R03815, EC 1.8.1.4). Catalysed by dihydrolipoyl dehydrogenase: lpdA.
4. From the substrate of step 2: Glycine + Tetrahydrofolate => Ammonia + 5,10-Methylenetetrahydrofolate. Glycine + Tetrahydrofolate + NAD+ <=> 5,10-Methylenetetrahydrofolate + Ammonia + CO2 + NADH + H+ (R01221, EC 1.4.1.27). Catalysed by glycine cleavage system P protein (glycine dehydrogenase): gcvP; dihydrolipoyl dehydrogenase: lpdA; glycine cleavage system H protein: gcvH (OM794_10610).

Further reactions
  Links Enzyme N6-(dihydrolipoyl)lysine + 2-Methylpropanoyl-CoA and [Dihydrolipoyllysine-residue (2-methylpropanoyl)transferase] S-(2-methylpropanoyl)dihydrolipoyllysine. 2-Methylpropanoyl-CoA + Enzyme N6-(dihydrolipoyl)lysine <=> CoA + [Dihydrolipoyllysine-residue (2-methylpropanoyl)transferase] S-(2-methylpropanoyl)dihydrolipoyllysine (R02662, EC 2.3.1.168). Catalysed by 2-oxoisovalerate dehydrogenase E2 component (dihydrolipoyl transacylase): OM794_11545.
  Links Enzyme N6-(dihydrolipoyl)lysine + (S)-2-Methylbutanoyl-CoA and [Dihydrolipoyllysine-residue (2-methylpropanoyl)transferase] S-(2-methylbutanoyl)dihydrolipoyllysine. (S)-2-Methylbutanoyl-CoA + Enzyme N6-(dihydrolipoyl)lysine <=> CoA + [Dihydrolipoyllysine-residue (2-methylpropanoyl)transferase] S-(2-methylbutanoyl)dihydrolipoyllysine (R03174, EC 2.3.1.168). Catalysed by 2-oxoisovalerate dehydrogenase E2 component (dihydrolipoyl transacylase): OM794_11545.
  Links Enzyme N6-(dihydrolipoyl)lysine + 3-Methylbutanoyl-CoA and [Dihydrolipoyllysine-residue (2-methylpropanoyl)transferase] S-(3-methylbutanoyl)dihydrolipoyllysine. 3-Methylbutanoyl-CoA + Enzyme N6-(dihydrolipoyl)lysine <=> CoA + [Dihydrolipoyllysine-residue (2-methylpropanoyl)transferase] S-(3-methylbutanoyl)dihydrolipoyllysine (R04097, EC 2.3.1.168). Catalysed by 2-oxoisovalerate dehydrogenase E2 component (dihydrolipoyl transacylase): OM794_11545.
  2-Oxoglutarate + Thiamin diphosphate => 3-Carboxy-1-hydroxypropyl-ThPP. 2-Oxoglutarate + Thiamin diphosphate <=> 3-Carboxy-1-hydroxypropyl-ThPP + CO2 (R00621, EC 1.2.4.2). Catalysed by 2-oxoglutarate dehydrogenase E1 component: OM794_06050.
  3-Carboxy-1-hydroxypropyl-ThPP + Enzyme N6-(lipoyl)lysine <=> [Dihydrolipoyllysine-residue succinyltransferase] S-succinyldihydrolipoyllysine + Thiamin diphosphate (R03316, EC 1.2.4.2). Catalysed by 2-oxoglutarate dehydrogenase E1 component: OM794_06050.
  Links Thiamin diphosphate + 3-Methyl-2-oxobutanoic acid and 2-Methyl-1-hydroxypropyl-ThPP. 3-Methyl-2-oxobutanoic acid + Thiamin diphosphate <=> 2-Methyl-1-hydroxypropyl-ThPP + CO2 (R07599, EC 1.2.4.4). Catalysed by 2-oxoisovalerate dehydrogenase E1 component subunit alpha: OM794_11555; 2-oxoisovalerate dehydrogenase E1 component subunit beta: OM794_11550.
  Links 2-Methyl-1-hydroxypropyl-ThPP + Enzyme N6-(lipoyl)lysine and Thiamin diphosphate + [Dihydrolipoyllysine-residue (2-methylpropanoyl)transferase] S-(2-methylpropanoyl)dihydrolipoyllysine. 2-Methyl-1-hydroxypropyl-ThPP + Enzyme N6-(lipoyl)lysine <=> [Dihydrolipoyllysine-residue (2-methylpropanoyl)transferase] S-(2-methylpropanoyl)dihydrolipoyllysine + Thiamin diphosphate (R07600, EC 1.2.4.4). Catalysed by 2-oxoisovalerate dehydrogenase E1 component subunit alpha: OM794_11555; 2-oxoisovalerate dehydrogenase E1 component subunit beta: OM794_11550.
  Links Thiamin diphosphate + 4-Methyl-2-oxopentanoate and 3-Methyl-1-hydroxybutyl-ThPP. 4-Methyl-2-oxopentanoate + Thiamin diphosphate <=> 3-Methyl-1-hydroxybutyl-ThPP + CO2 (R07601, EC 1.2.4.4). Catalysed by 2-oxoisovalerate dehydrogenase E1 component subunit alpha: OM794_11555; 2-oxoisovalerate dehydrogenase E1 component subunit beta: OM794_11550.
  Links 3-Methyl-1-hydroxybutyl-ThPP + Enzyme N6-(lipoyl)lysine and Thiamin diphosphate + [Dihydrolipoyllysine-residue (2-methylpropanoyl)transferase] S-(3-methylbutanoyl)dihydrolipoyllysine. 3-Methyl-1-hydroxybutyl-ThPP + Enzyme N6-(lipoyl)lysine <=> [Dihydrolipoyllysine-residue (2-methylpropanoyl)transferase] S-(3-methylbutanoyl)dihydrolipoyllysine + Thiamin diphosphate (R07602, EC 1.2.4.4). Catalysed by 2-oxoisovalerate dehydrogenase E1 component subunit alpha: OM794_11555; 2-oxoisovalerate dehydrogenase E1 component subunit beta: OM794_11550.
  Links Thiamin diphosphate + (S)-3-Methyl-2-oxopentanoic acid and 2-Methyl-1-hydroxybutyl-ThPP. (S)-3-Methyl-2-oxopentanoic acid + Thiamin diphosphate <=> 2-Methyl-1-hydroxybutyl-ThPP + CO2 (R07603, EC 1.2.4.4). Catalysed by 2-oxoisovalerate dehydrogenase E1 component subunit alpha: OM794_11555; 2-oxoisovalerate dehydrogenase E1 component subunit beta: OM794_11550.
  Links 2-Methyl-1-hydroxybutyl-ThPP + Enzyme N6-(lipoyl)lysine and Thiamin diphosphate + [Dihydrolipoyllysine-residue (2-methylpropanoyl)transferase] S-(2-methylbutanoyl)dihydrolipoyllysine. 2-Methyl-1-hydroxybutyl-ThPP + Enzyme N6-(lipoyl)lysine <=> [Dihydrolipoyllysine-residue (2-methylpropanoyl)transferase] S-(2-methylbutanoyl)dihydrolipoyllysine + Thiamin diphosphate (R07604, EC 1.2.4.4). Catalysed by 2-oxoisovalerate dehydrogenase E1 component subunit alpha: OM794_11555; 2-oxoisovalerate dehydrogenase E1 component subunit beta: OM794_11550.
  [Dihydrolipoyllysine-residue succinyltransferase] S-glutaryldihydrolipoyllysine => Enzyme N6-(dihydrolipoyl)lysine + Glutaryl-CoA. Glutaryl-CoA + Enzyme N6-(dihydrolipoyl)lysine <=> CoA + [Dihydrolipoyllysine-residue succinyltransferase] S-glutaryldihydrolipoyllysine (R02571, EC 2.3.1.61). Catalysed by 2-oxoglutarate dehydrogenase E2 component (dihydrolipoamide succinyltransferase): odhB (OM794_06055).
  [Dihydrolipoyllysine-residue succinyltransferase] S-succinyldihydrolipoyllysine => Succinyl-CoA + Enzyme N6-(dihydrolipoyl)lysine. Succinyl-CoA + Enzyme N6-(dihydrolipoyl)lysine <=> CoA + [Dihydrolipoyllysine-residue succinyltransferase] S-succinyldihydrolipoyllysine (R02570, EC 2.3.1.61). Catalysed by 2-oxoglutarate dehydrogenase E2 component (dihydrolipoamide succinyltransferase): odhB.

Modules complete in this genome
  Pyruvate oxidation, pyruvate => acetyl-CoA (M00307)
  Lipoic acid biosynthesis, plants and bacteria, octanoyl-ACP => dihydrolipoyl-E2/H (M00881)
